698952.3 (emmamglass/bacterialvaginosis_interactions): Phenylalanine, tyrosine and tryptophan biosynthesis
Organism: Gardnerella vaginalis 0288E
14 reactions and 12 genes.
The model file names no subsystems; reactions are grouped by the subsystem or pathway that their identifiers have in BiGG, VMH, KEGG or MetaCyc, so a group may be only a fragment of its pathway.
Gene identifiers with a prefix, such as daa:AKL17_1428, appear to be sequence matches in KEGG and can belong to other species.

1. ANPRT (rxn38274_c), EC 2.4.2.18
   Anthranilate + PRPP => N-5-phosphoribosyl-anthranilate + PPi + H+  (cytosol)
   Genes: daa:AKL17_1428

2. N-(5-Phospho-beta-D-ribosyl)anthranilate ketol-isomerase (rxn02508_c), EC 5.3.1.24
   N-5-phosphoribosyl-anthranilate <=> 1-(2-carboxyphenylamino)-1-deoxyribulose 5-phosphate  (cytosol)

3. 1-(2-Carboxyphenylamino)-1-Deoxy-D-Ribulose-5-Phosphate Carboxy-Lyase(Cyclizing) (rxn02507_c), EC 4.1.1.48
   1-(2-carboxyphenylamino)-1-deoxyribulose 5-phosphate + H+ => Indoleglycerol phosphate + H2O + CO2  (cytosol)

4. L-Arogenate hydro-lyase (decarboxylating) (rxn19253_c), EC 4.2.1.51, 4.2.1.91
   Pretyrosine + H+ => L-Phenylalanine + H2O + CO2  (cytosol)
   Genes: vbr:A6E01_16510 or bbay:A4V04_08065 or gvh:HMPREF9231_0415

5. Dahpsyn-Rxn.N (rxn38069_c), EC 2.5.1.54, 4.1.2.15
   H2O + Phosphoenolpyruvate + D-Erythrose4-phosphate => DAHP + Phosphate  (cytosol)
   Genes: gvh:HMPREF9231_1207

6. 3-Dehydroquinate-Synthase-Rxn.D (rxn32559_c), EC 4.2.3.4
   DAHP => 5-Dehydroquinate + Phosphate  (cytosol)
   Genes: gvg:HMPREF0421_21086

7. 3-DEHYDROQUINATE-DEHYDRATASE-RXN (rxn30580_c), EC 4.2.1.10
   5-Dehydroquinate <=> H2O + 3-Dehydroshikimate  (cytosol)
   Genes: gvh:HMPREF9231_0451

8. Shikimate 5-Dehydrogenase (rxn27110_c), EC 1.1.1.25, 1.1.1.282
   Shikimate + NADP <=> 3-Dehydroshikimate + NADPH + H+  (cytosol)
   Genes: gvg:HMPREF0421_20764

9. ATP:shikimate 3-phosphotransferase (rxn38710_c), EC 2.7.1.71
   ATP + Shikimate <=> ADP + H+ + 3-phosphoshikimate  (cytosol)
   Genes: gvg:HMPREF0421_21086

10. 3-Phosphoshikimate 1-Carboxyvinyltransferase (rxn33166_c), EC 2.5.1.19
   3-phosphoshikimate + Phosphoenolpyruvate => 5-O--1-Carboxyvinyl-3-phosphoshikimate + Phosphate  (cytosol)
   Genes: gvg:HMPREF0421_20573

11. Chorismate Synthase (rxn32460_c), EC 4.2.3.5
   5-O--1-Carboxyvinyl-3-phosphoshikimate => Chorismate + Phosphate  (cytosol)
   Genes: gvg:HMPREF0421_21087

12. Chorismate Mutase (rxn33299_c), EC 5.4.99.5
   Chorismate => Prephenate  (cytosol)
   Genes: gvh:HMPREF9231_1339 or gvh:HMPREF9231_0415

13. Prephenate Dehydratase (rxn33346_c), EC 4.2.1.51, 4.2.1.91
   Prephenate + H+ => H2O + CO2 + Phenylpyruvate  (cytosol)
   Genes: vbr:A6E01_16510 or bbay:A4V04_08065 or gvh:HMPREF9231_0415

14. Prephenate Dehydrogenase (rxn33078_c), EC 1.3.1.12
   NAD + Prephenate => NADH + CO2 + p-hydroxyphenylpyruvate  (cytosol)
   Genes: gvh:HMPREF9231_0416